Pyrimidine catabolism in Enterococcus faecium E1575
Subsystem of AGORA2 Enterococcus faecium E1575, a genome-scale metabolic model of Enterococcus faecium E1575, version 2.01. It holds 7 reactions and 6 genes.

1. DCMP Deaminase (DCMPDA), EC 3.5.4.12
   dCMP + H2O + H+ ⇌ dUMP + Ammonium  (cytosol)
   Genes: OI9_RS08470

2. Deoxycytidine Deaminase (DCYTD), EC 3.5.4.5
   Deoxycytidine + H2O + H+ → Deoxyuridine + Ammonium  (cytosol)
   Genes: OI9_RS13775

3. NAD dependent dihydoorotic acid dehydrogenase (DHORDnad)
   (S)-dihydroorotate + NAD+ → H+ + NADH + Orotate  (cytosol)
   Genes: 1138898.3.577_10.peg or 1138898.3.578_11.peg

4. DUTP Diphosphatase (DUTPDP), EC 3.6.1.-, 3.6.1.23, 3.6.1.9
   dUTP + H2O → dUMP + H+ + Diphosphate  (cytosol)
   Genes: OI9_RS16475

5. Cytidine Deaminase (CYTD), EC 3.5.4.5
   Cytidine + H2O + H+ → Ammonium + Uridine  (cytosol)
   Genes: OI9_RS13775

6. Pyrimidine-Nucleoside Phosphorylase (Uracil) (PYNP2r), EC 2.4.2.2, 2.4.2.3
   phosphate + Uridine ⇌ alpha-D-Ribose 1-phosphate + uracil  (cytosol)
   Genes: OI9_RS13765

7. pyrimidine nucleoside phosphorylase cytosine (PYNP1r), EC 2.4.2.2
   cytosine + alpha-D-Ribose 1-phosphate ⇌ Cytidine + phosphate  (cytosol)
   Genes: OI9_RS13765